Vitamin B6 metabolism in Cutibacterium acnes HL074PA1
Subsystem of AGORA2 Cutibacterium acnes HL074PA1, a genome-scale metabolic model of Cutibacterium acnes HL074PA1, version 2.01. It holds 10 reactions and 12 genes.

1. Erythrose 4-phosphate dehydrogenase (E4PD), EC 1.2.1.72
   D-Erythrose 4-phosphate + H2O + NAD+ <=> 4-Phospho-D-erythronate + 2 H+ + NADH  (cytosol)
   Genes: 765076.3.1118.peg

2. Erythronate 4-phosphate (4per) dehydrogenase (PERD), EC 1.1.1.290
   4-Phospho-D-erythronate + NAD+ <=> H+ + NADH + 2-Oxo-3-hydroxy-4-phosphobutanoate  (cytosol)
   Genes: 765076.3.1578_4.peg or 765076.3.1971_4.peg

3. O-Phospho-4-hydroxy-L-threonine:2-oxoglutarate aminotransferase (OHPBAT), EC 2.6.1.52
   L-glutamate + 2-Oxo-3-hydroxy-4-phosphobutanoate <=> 2-Oxoglutarate + O-Phospho-4-hydroxy-L-threonine  (cytosol)
   Genes: 765076.3.946.peg

4. 4-Hydroxy-L-threonine synthase (4HTHRS), EC 4.2.3.1
   H2O + O-Phospho-4-hydroxy-L-threonine => 4-Hydroxy-L-threonine + phosphate  (cytosol)
   Genes: WP_002518907.1 or HMPREF9574_RS04155

5. Pyridoxine biosynthesis glutamine amidotransferase (PLPS), EC 2.4.2.-
   Glyceraldehyde 3-phosphate + L-glutamine + D-ribulose 5-phosphate(2-) => L-glutamate + 3 H2O + H+ + phosphate + Pyridoxal 5-phosphate  (cytosol)
   Genes: HMPREF9574_RS05590

6. Pyridoxamine Kinase (PYDAMK), EC 2.7.1.35
   ATP + Pyridoxamine => ADP + H+ + Pyridoxamine 5-phosphate  (cytosol)
   Genes: (WP_002520548.1 or HMPREF9574_RS04300) or (WP_002520556.1 or HMPREF9574_RS04160)

7. Pyridoxamine 5-Phosphate Oxidase (PYAM5POr), EC 1.4.3.5
   H2O + O2 + Pyridoxamine 5-phosphate => Hydrogen peroxide + Ammonium + Pyridoxal 5-phosphate  (cytosol)
   Genes: WP_002514275.1

8. Pyridoxal Kinase (PYDXK), EC 2.7.1.35
   ATP + Pyridoxal => ADP + H+ + Pyridoxal 5-phosphate  (cytosol)
   Genes: (HMPREF9574_RS04300 or WP_002520548.1) or (WP_002520556.1 or HMPREF9574_RS04160)

9. Pyridoxine Kinase (PYDXNK), EC 2.7.1.35
   ATP + Pyridoxine => ADP + H+ + Pyridoxine 5-phosphate  (cytosol)
   Genes: (WP_002520548.1 or HMPREF9574_RS04300) or (HMPREF9574_RS04160 or WP_002520556.1)

10. pyridoxine 5-phosphate oxidase (anaerboic (PDX5PO2), EC 1.4.3.5
   NAD+ + Pyridoxine 5-phosphate => H+ + NADH + Pyridoxal 5-phosphate  (cytosol)